One subsystem of Path2Models BMID000000141444, a genome-scale metabolic model of Bacteroides fragilis (strain ATCC 25285 / NCTC 9343): 26 reactions and 20 genes.
The model assigns no subsystems; reactions are grouped by the KEGG pathway of their KEGG reaction, so a group may be only a fragment of its pathway. Arrows are two-way because the pipeline did not curate directions.

- 3 hydrogen peroxide + Protoporphyrin <-> protoporphyrinogen(2-) + 3 dioxygen in the intracellular. protoporphyrinogen-IX:oxygen oxidoreductase (EC 1.3.3.4), encoded by BF1983.
- 4 H(+) + 4 Fe(2+) + dioxygen <-> 4 Fe(3+) + 2 H2O in the intracellular. Fe(II):oxygen oxidoreductase (EC 1.16.3.1), encoded by BF2884.
- 2 H(+) + dioxygen + coproporphyrinogen III(4-) <-> 2 CO(2) + 2 H2O + protoporphyrinogen(2-) in the intracellular. Coproporphyrinogen:oxygen oxidoreductase(decarboxylating) (EC 1.3.3.3), encoded by BF1942 or BF1984 or BF3638.
- 2 CO(2) + 2 5'-deoxyadenosine + protoporphyrinogen(2-) + 2 L-methionine zwitterion <-> 2 S-adenosyl-L-methionine + coproporphyrinogen III(4-) in the intracellular. coproporphyrinogen-III:S-adenosyl-L-methionine oxidoreductase(decarboxylating) (EC 1.3.99.22), encoded by BF1942 or BF1984 or BF3638.
- H(+) + S-adenosyl-L-homocysteine + cobalt-factor III <-> S-adenosyl-L-methionine + cobalt-sirohydrochlorin in the intracellular. S-adenosyl-L-methionine:cobalt-factor-II C20-methyltransferase (EC 2.1.1.151), encoded by BF2245.
- H(+) + precorrin-3A(7-) + S-adenosyl-L-homocysteine <-> S-adenosyl-L-methionine + dihydrosirohydrochlorin in the intracellular. S-adenosyl-L-methionine:precorrin-4 C20-methyltransferase (EC 2.1.1.130), encoded by BF2245.
- 2 H(+) + CO(2) + precorrin-8X(7-) + 2 S-adenosyl-L-homocysteine <-> 2 S-adenosyl-L-methionine + precorrin-6B in the intracellular. S-Adenosyl-L-methionine:1-precorrin-6Y C5,15-methyltransferase (C-12-decarboxylating) (EC 2.1.1.132), encoded by BF2548.
- 2 H(+) + S-adenosyl-L-homocysteine + cobalt-precorrin-6A <-> S-adenosyl-L-methionine + Cobalt-precorrin 5B in the intracellular. S-adenosyl-L-methionine:cobalt-precorrin-5B (C1)-methyltransferase (EC 2.1.1.195), encoded by BF2550.
- H(+) + cobalt-sirohydrochlorin <-> Co(2+) + sirohydrochlorin in the intracellular. sirohydrochlorin cobalt-lyase (EC 4.99.1.3), encoded by BF2540.
- H2O + ATP + Co(2+) + hydrogenobyrinate a,c-diamide <-> 3 H(+) + ADP + phosphate + cob(II)yrinic acid a,c diamide(4-) in the intracellular. hydrogenobyrinic-acid-a,c-diamide:cobalt cobalt-ligase (ADP-forming) (EC 6.6.1.2), encoded by BF2543.
- 2 H(+) + 2 ADP + 2 L-glutamate + 2 phosphate + cob(II)yrinic acid a,c diamide(4-) <-> cob(II)yrinate(6-) + 2 H2O + 2 ATP + 2 L-glutamine zwitterion in the intracellular. cobyrinate:L-glutamine amido-ligase (ADP-forming) (EC 6.3.5.11), encoded by BF2534.
- 2 H2O + 2 ATP + 2 L-glutamine zwitterion + hydrogenobyrinate <-> 2 H(+) + 2 ADP + 2 L-glutamate + 2 phosphate + hydrogenobyrinate a,c-diamide in the intracellular. R05224 (EC 6.3.5.9), encoded by BF2534.
- ATP + L-glutamate + tRNA(Glu) <-> diphosphate(3-) + AMP + L-glutamyl-tRNA(Glu) in the intracellular. L-glutamate:tRNA(Glu) ligase (AMP-forming) (EC 6.1.1.17, 6.1.1.24), encoded by BF4030.
- H(+) + GTP + adenosylcobinamide phosphate(1-) <-> diphosphate(3-) + adenosylcobinamide-GDP in the intracellular. R05222 (EC 2.7.7.62), encoded by BF2518.
- H(+) + GMP(3-) + adenosylcobalamin <-> adenosylcobinamide-GDP + alpha-ribazole in the intracellular. R05223 (EC 2.7.8.26), encoded by BF2520.
- alpha-ribazole + phosphate <-> alpha-ribazole 5'-phosphate(2-) + H2O in the intracellular. R04594 (EC 3.1.3.73), encoded by BF2521.
- H(+) + alpha-ribazole 5'-phosphate(2-) + nicotinate <-> 5,6-dimethylbenzimidazole + nicotinate beta-D-ribonucleotide in the intracellular. Nicotinate-nucleotide:dimethylbenzimidazole phospho-D-ribosyltransferase (EC 2.4.2.21), encoded by BF2519.
- 4 H(+) + 4 ADP + adenosylcobyrate + 4 L-glutamate + 4 phosphate <-> adenosylcob(III)yrinate a,c-diamide + 4 H2O + 4 ATP + 4 L-glutamine zwitterion in the intracellular. R05225 (EC 6.3.5.10), encoded by BF2524.
- H(+) + O-phosphonato-L-threonine(2-) <-> CO(2) + (R)-1-ammoniopropan-2-yl phosphate(1-) in the intracellular. L-threonine-O-3-phosphate carboxy-lyase (EC 4.1.1.81), encoded by BF2523.
- H(+) + ADP + adenosylcobinamide phosphate(1-) + phosphate <-> (R)-1-ammoniopropan-2-yl phosphate(1-) + ATP + adenosylcobyrate in the intracellular. adenosylcobyric acid:(R)-1-aminopropan-2-yl phosphate ligase (EC 6.3.1.10), encoded by BF2522.
- H(+) + adenosylcobinamide + ADP + phosphate <-> (2R)-2-hydroxypropylammonium + ATP + adenosylcobyrate in the intracellular. adenosylcobyric acid:(R)-1-aminopropan-2-ol ligase (ADP-forming) (EC 6.3.1.10), encoded by BF2522.
- H2O + adenosylcobinamide <-> (2R)-2-hydroxypropylammonium + adenosylcobyrate in the intracellular. adenosylcobinamide amidohydrolase (EC 3.5.1.90), encoded by BF2522.
- Protoporphyrin + 3 Menaquinol <-> protoporphyrinogen(2-) + 3 Menaquinone in the intracellular. protoporphyrinogen IX:menaquinone oxidoreductase (EC 1.3.5.3), encoded by BF1983.
- H2O + uroporphyrinogen III(8-) <-> preuroporphyrinogen(8-) in the intracellular. Hydroxymethylbilane hydro-lyase(cyclizing) (EC 4.2.1.75), encoded by BF0075.
- H(+) + ADP + adenosylcobinamide phosphate(1-) <-> ATP + adenosylcobinamide in the intracellular. R05221 (EC 2.7.1.156), encoded by BF2518.
- H(+) + GTP + adenosylcobinamide <-> H(+) + GDP(2-) + adenosylcobinamide phosphate(1-) in the intracellular. R06558 (EC 2.7.1.156), encoded by BF2518.

Subsystem: Porphyrin and chlorophyll metabolism